Pyruvate metabolism in an organism or community that the file does not name
Subsystem of iCHO3K_cho_prod_generic_unblocked (LewisLabUCSD/iCHO3K), a genome-scale metabolic model of an organism or community that the file does not name. It holds 25 reactions and 39 genes.
The model file names no subsystems; reactions are grouped by the subsystem or pathway that their identifiers have in BiGG, VMH, KEGG or MetaCyc, so a group may be only a fragment of its pathway.

reaction | equation | compartment | EC | gene rule | PMID
acetyl-CoA synthetase | acetate + atp c10h12n5o13p3 + CoA -> acetyl-coa + amp c10h12n5o7p + diphosphate | cytosol | 6.2.1.1 | 100752902 | -
acetyl-CoA synthetase | acetate + atp c10h12n5o13p3 + CoA -> acetyl-coa + amp c10h12n5o7p + diphosphate | mitochondrion | 6.2.1.1 | 100769754 | -
dUMP mitochondrial transport | dump c9h11n2o8p [mitochondrion] -> dump c9h11n2o8p [cytosol] | several | - | - | -
acetone monooxygenase | Acetone + H+ + NADPH + o2 -> acetol cytosol + h2o + NADP+ | cytosol | - | 100765891 | -
acetol monooxygenase | acetol cytosol + H+ + NADPH + o2 -> 2 h2o + methylglyoxal + NADP+ | cytosol | - | 100765891 | -
D-lactaldehyde dehydrogenase | (r)-lactaldehyde + NADP+ <-> H+ + methylglyoxal + NADPH | cytosol | - | 100752744 | -
aldose reductase (acetol) | acetol cytosol + H+ + NADPH -> (s)-propane-1,2-diol + NADP+ | cytosol | - | 100751755 or 100751272 or 100689106 | -
alcohol dehydrogenase (L-lactaldehyde) | (s)-lactaldehyde + NAD+ -> H+ + methylglyoxal + NADH | cytosol | 1.1.1.21, 1.1.1.6, 1.1.1.78 | 100767633 or 100756617 or 100760081 or 100767061 or 100759210 or 100767929 or 100764101 or 100773005 | -
hydroxyacylglutathione hydrolase, mitochondrial | h2o + (r)-s-lactoylglutathionate(1-) -> reduced glutathione + H+ + (r)-lactate | mitochondrion | 3.1.2.6 | 100765715 | -
Propane-1, 2-Diol:NAD+ 1-Oxidoreductase | H+ + (s)-lactaldehyde + NADPH -> (r)-propane-1,2-diol + NADP+ | cytosol | - | 100751272 or 100689318 | -
alcohol dehydrogenase (D-1,2-propanediol) | (r)-propane-1,2-diol + NAD+ -> H+ + (r)-lactaldehyde + NADH | cytosol | 1.1.1.77 | 100767633 or 100756617 or 100760081 or 100767061 or 100759210 or 100767929 or 100764101 or 100773005 | -
alcohol dehydrogenase (D-lactaldehyde) | (r)-lactaldehyde + NAD+ -> H+ + methylglyoxal + NADH | cytosol | - | 100767633 or 100756617 or 100760081 or 100767061 or 100759210 or 100767929 or 100764101 or 100773005 | -
D-Lactaldehyde:NAD+ oxidoreductase (glutathione-formylating) | reduced glutathione + (r)-lactaldehyde + NAD+ <-> H+ + (r)-s-lactoylglutathionate(1-) + NADH | cytosol | - | 100767929 | -
lactaldehyde dehydrogenase | h2o + (r)-lactaldehyde + NAD+ -> 2 H+ + (r)-lactate + NADH | cytosol | 1.2.1.23, 1.2.1.3 | 100756470 or 100768227 or 100755596 or 100757658 or 100757371 or 100756509 or 100758951 or 100763332 or 100772304 | -
(R)-Lactate:Ferricytochrome-C 2-Oxidoreductase | 2 ferricytochrome c [mitochondrion] + (r)-lactate [cytosol] -> 2 ferrocytochrome c [mitochondrion] + 2 H+ [cytosol] + pyruvate [cytosol] | several | - | 100769710 or 100755925 | -
D-lactate dehydrogenase | (r)-lactate + NAD+ <-> H+ + NADH + pyruvate | cytosol | 1.1.1.28 | 100769710 | -
L-Lactate Dehydrogenase, Cytosolic/Mitochondrial | 2 ferricytochrome c [mitochondrion] + (s)-lactate [cytosol] -> 2 ferrocytochrome c [mitochondrion] + 2 H+ [cytosol] + pyruvate [cytosol] | several | - | 100755925 | -
L-lactate dehydrogenase | (s)-lactate + NAD+ <-> H+ + NADH + pyruvate | mitochondrion | 1.1.1.27 | 100689064 and 100770347 and 100751672 | -
oxaloacetate decarboxylase | H+ + oxaloacetate <-> co2 + pyruvate | mitochondrion | 1.1.1.38, 1.1.1.40, 4.1.1.3 | 100766004 | -
pyruvate carboxylase | atp c10h12n5o13p3 + bicarbonate + pyruvate -> adp c10h12n5o10p2 + H+ + oxaloacetate + phosphate | mitochondrion | 6.4.1.1 | 100758970 | -
malic enzyme (NAD), mitochondrial | (s)-malate(2-) + NAD+ -> co2 + NADH + pyruvate | mitochondrion | 1.1.1.38, 1.1.1.39 | 100771311 | -
malic enzyme (NADP), mitochondrial | (s)-malate(2-) + NADP+ -> co2 + NADPH + pyruvate | mitochondrion | 1.1.1.40 | 100764482 or 100771311 | -
methyglyoxylate synthase 2 (from g3p) | glyceraldehyde 3-phosphate -> methylglyoxal + phosphate | cytosol | - | - | -
dihydrolipoamide dehydrogenase | dihydrolipoamide c8h17nos2 + NAD+ <-> H+ + lipoamide c8h15nos2 + NADH | mitochondrion | 1.8.1, 1.8.1.4 | 100689437 and (100765652 or 100756550) | -
acetate-CoA ligase (AMP-forming) | atp c10h12n5o13p3 + CoA + propionate (n-c3:0) -> amp c10h12n5o7p + propanoyl-coa + diphosphate | mitochondrion | 6.2.1.17 | 100769754 or 100772576 | -